One subsystem of AGORA2 Cutibacterium acnes HL043PA1, a genome-scale metabolic model of Cutibacterium acnes HL043PA1, version 2.01: 9 reactions and 14 genes.

- myo-inositol + NAD+ => 2-Inosose + H+ + NADH in the cytosol. inositol 2 dehydrogenase (EC 1.1.1.18), encoded by (WP_002520059.1 or HMPREF9570_RS05645 or HMPREF9570_RS05625 or HMPREF9570_RS05615) or WP_002516663.1. MetaNetX MNXR3109.
- 2-Inosose => D-2,3-Diketo 4-deoxy-epi-inositol + H2O in the cytosol. 2-Inosose dehydratase (EC 4.2.1.44), encoded by HMPREF9570_RS05640 or WP_002548229.1. MetaNetX MNXR73960.
- D-2,3-Diketo 4-deoxy-epi-inositol + H2O => 2-deoxy-5-keto-D-gluconic acid + H+ in the cytosol. D-2,3-Diketo 4-deoxy-epi-inositol dehydratase (EC 3.7.1), encoded by HMPREF9570_RS05595. MetaNetX MNXR87216.
- 5-Deoxy glucuronic acid <=> 2-deoxy-5-keto-D-gluconic acid in the cytosol. 5-deoxy-glucuronate isomerase (EC 5.3.1.-) (EC 5.3.1.30), encoded by HMPREF9570_RS05590 or WP_002516676.1. MetaNetX MNXR18179.
- ATP + 2-deoxy-5-keto-D-gluconic acid => ADP + 6-phosphonato-5-dehydro-2-deoxy-D-gluconate(3-) + H+ in the cytosol. 2-Deoxy-5-Keto-D-gluconate kinase (EC 2.7.1.92), encoded by HMPREF9570_RS05580 and (HMPREF9570_RS05590 or WP_002516676.1). MetaNetX MNXR8291.
- 6-phosphonato-5-dehydro-2-deoxy-D-gluconate(3-) => Dihydroxyacetone phosphate + 3-oxopropanoate in the cytosol. 2-Deoxy-5-keto-D-gluconate 6-phosphate aldolase (EC 4.1.2.29), encoded by HMPREF9570_RS05585. MetaNetX MNXR7164.
- D-2,3-Diketo 4-deoxy-epi-inositol + H2O => 5-Deoxy glucuronic acid + H+ in the cytosol. D-2,3-Dikety 4-deoxy-epi-inisitol dehydratase (EC 3.7.1.22), encoded by HMPREF9570_RS05595. MetaNetX MNXR75503.
- H2O + myo-inositol hexakisphosphate(12-) <=> myo-inositol 1,3,4,5,6-pentakisphosphate(10-) + phosphate in the cytosol. myo-Inositol-hexakisphosphate 6-phosphohydrolase, encoded by HMPREF9570_RS11200.
- ATP + 1-phosphatidyl-1D-myo-inositol 4-phosphate(3-) <=> ADP + H+ + phosphatidylinositol 4,5-bisphosphate in the cytosol. ATP:1-phosphatidyl-1D-myo-inositol-4-phosphate 5-phosphotransferase, encoded by WP_002516811.1.

Genes: HMPREF9570_RS05640, WP_002548229.1, HMPREF9570_RS05590, WP_002516676.1, HMPREF9570_RS05580, HMPREF9570_RS05585, HMPREF9570_RS05595, WP_002520059.1, HMPREF9570_RS05645, HMPREF9570_RS05625, HMPREF9570_RS05615, WP_002516663.1, HMPREF9570_RS11200, WP_002516811.1

Subsystem: Inositol phosphate metabolism